Plant polysaccharide degradation in Weissella paramesenteroides ATCC 33313
Subsystem of AGORA 1.03 Weissella paramesenteroides ATCC 33313, a genome-scale metabolic model of Weissella paramesenteroides ATCC 33313. It holds 9 reactions and 4 genes.

1. Beta-2-1 fructan degradation, extracellular (KESTOASEe)
   2 H2O + Kestose (2 fru, 1 glc inulin-type fructo-oligosaccharide) => 2 D-Fructose + D-glucose  (extracellular space)

2. Beta-2-1 fructan degradation, extracellular (KESTOPTASEe)
   4 H2O + Kestopentaose (4 fru, 1 glc inulin-type fructo-oligosaccharide) => 4 D-Fructose + D-glucose  (extracellular space)

3. Beta-2-1 fructan degradation, extracellular (KESTOTTRASEe)
   3 H2O + Kestotetraose (3 fru, 1 glc inulin-type fructo-oligosaccharide) => 3 D-Fructose + D-glucose  (extracellular space)

4. Alpha-galactosidase (EC 3.2.1.22) (MANA4)
   H2O + mannotriose (beta-1,4) <=> D-Galactose + Melibiose  (cytosol)
   Genes: 585506.3.peg.124

5. a-galactosidase (stachyose) (STYSGH)
   H2O + Stachyose <=> D-Galactose + Raffinose  (cytosol)
   Genes: 585506.3.peg.124

6. Raffinose galactohydrolase (RAFGH), EC 3.2.1, 3.2.1.22
   H2O + Raffinose => D-Galactose + Sucrose  (cytosol)
   Genes: 585506.3.peg.124

7. sucrose hydrolyzing enzyme (SUCR), EC 2.4.1.10, 2.4.1.4, 2.4.1.9
   H2O + Sucrose => D-Fructose + D-glucose  (cytosol)
   Genes: 585506.3.peg.534

8. raffinose hydrolyzing enzyme (RAFH), EC 3.2.1.26
   H2O + Raffinose => D-Fructose + Melibiose  (cytosol)
   Genes: 585506.3.peg.1510 or 585506.3.peg.439

9. a-galactosidase (melibiose) (GALS3), EC 3.2.1.22
   H2O + Melibiose => D-Galactose + D-glucose  (cytosol)
   Genes: 585506.3.peg.124

Genes: 585506.3.peg.124, 585506.3.peg.1510, 585506.3.peg.439, 585506.3.peg.534